Pentose and glucuronate interconversions in Raoultella ornithinolytica B6
Subsystem of Path2Models BMID000000142584, a genome-scale metabolic model of Raoultella ornithinolytica B6. It holds 28 reactions and 39 genes.
The model assigns no subsystems; reactions are grouped by the KEGG pathway of their KEGG reaction, so a group may be only a fragment of its pathway. Arrows are two-way because the pipeline did not curate directions.

1. D-Ribulose-5-phosphate 3-epimerase (MNXR4653_i), EC 5.1.3.1
   D-xylulose 5-phosphate(2-) ⇌ D-ribulose 5-phosphate(2-)  (intracellular)
   Genes: RORB6_20645

2. ATP:D-ribulose 5-phosphotransferase (MNXR35612_i), EC 2.7.1.16, 2.7.1.47
   H(+) + D-ribulose 5-phosphate(2-) + ADP ⇌ ATP + D-Ribulose  (intracellular)
   Genes: RORB6_14905

3. Ribitol:NAD+ 2-oxidoreductase (MNXR35655_i), EC 1.1.1.56
   H(+) + NADH(2-) + D-Ribulose ⇌ D-ribitol + NAD(+)  (intracellular)
   Genes: RORB6_01830

4. D-arabinitol:NAD 4-oxidoreductase (MNXR33177_i), EC 1.1.1.11
   H(+) + NADH(2-) + D-Xylulose ⇌ D-arabinitol + NAD(+)  (intracellular)
   Genes: RORB6_01845

5. UDP-glucose:NAD+ 6-oxidoreductase (MNXR24865_i), EC 1.1.1.22
   H2O + UDP-D-glucose(2-) + 2 NAD(+) ⇌ 3 H(+) + 2 NADH(2-) + UDP-alpha-D-glucuronate(3-)  (intracellular)
   Genes: RORB6_02105

6. D-Mannonate:NAD+ 5-oxidoreductase (MNXR3421_i), EC 1.1.1.57
   H(+) + NADH(2-) + D-fructuronate ⇌ D-mannonate + NAD(+)  (intracellular)
   Genes: RORB6_05620

7. D-mannonate hydro-lyase (MNXR3617_i), EC 4.2.1.8
   H2O + 2-dehydro-3-deoxy-D-gluconate ⇌ D-mannonate  (intracellular)
   Genes: RORB6_01485 or RORB6_15965

8. D-Altronate:NAD+ 3-oxidoreductase (MNXR32450_i), EC 1.1.1.57, 1.1.1.58
   H(+) + NADH(2-) + D-Tagaturonate ⇌ D-altronate + NAD(+)  (intracellular)
   Genes: RORB6_06060

9. D-altronate hydro-lyase (2-dehydro-3-deoxy-D-gluconate-forming) (MNXR686_i), EC 4.2.1.7
   H2O + 2-dehydro-3-deoxy-D-gluconate ⇌ D-altronate  (intracellular)
   Genes: RORB6_20355 or RORB6_21775

10. 3-Dehydro-L-gulonate:NAD+ 2-oxidoreductase (MNXR1722_i), EC 1.1.1.130
   H(+) + NADH(2-) + 2,3-diketogulonate ⇌ 3-dehydro-L-gulonate + NAD(+)  (intracellular)
   Genes: RORB6_19620

11. ATP:3-dehydro-L-gulonate 6-phosphotransferase (MNXR165_i), EC 2.7.1.53
   H(+) + 3-dehydro-L-gulonate 6-phosphate + ADP ⇌ ATP + 3-dehydro-L-gulonate  (intracellular)
   Genes: RORB6_19600

12. 3-Dehydro-L-gulonate:NADP+ 2-oxidoreductase (MNXR5409_i), EC 1.1.1.130
   H(+) + NADPH + 2,3-diketogulonate ⇌ NADP(+) + 3-dehydro-L-gulonate  (intracellular)
   Genes: RORB6_19620

13. 2-Dehydro-3-deoxy-D-gluconate:NAD+ 5-oxidoreductase (MNXR6834_i), EC 1.1.1.125, 1.1.1.127
   H(+) + NADH(2-) + 3-deoxy-D-glycero-hexo-2,5-diulosonate ⇌ 2-dehydro-3-deoxy-D-gluconate + NAD(+)  (intracellular)
   Genes: RORB6_08465 or RORB6_23250

14. 3-dehydro-L-gulonate-6-phosphate carboxy-lyase (MNXR3177_i), EC 4.1.1.85
   H(+) + 3-dehydro-L-gulonate 6-phosphate ⇌ L-xylulose 5-phosphate(2-) + CO(2)  (intracellular)
   Genes: RORB6_19595 or RORB6_16600

15. L-ribulose-5-phosphate 3-epimerase (MNXR5347_i), EC 5.-.-.-, 5.1.3.1, 5.1.3.22
   L-xylulose 5-phosphate(2-) ⇌ L-ribulose 5-phosphate(2-)  (intracellular)
   Genes: RORB6_19590 or RORB6_16595

16. ATP:L-ribulose 5-phosphotransferase (MNXR4587_i), EC 2.7.1.16
   H(+) + ADP + L-ribulose 5-phosphate(2-) ⇌ L-Ribulose + ATP  (intracellular)
   Genes: RORB6_14905

17. L-Arabinose aldose-ketose-isomerase (MNXR765_i), EC 5.3.1.4
   L-arabinopyranose ⇌ L-Ribulose  (intracellular)
   Genes: RORB6_14910 or RORB6_21210

18. L-ribulose-5-phosphate 4-epimerase (MNXR4588_i), EC 5.1.3.4
   D-xylulose 5-phosphate(2-) ⇌ L-ribulose 5-phosphate(2-)  (intracellular)
   Genes: RORB6_14915 or RORB6_19585 or RORB6_16590

19. ATP:L-xylulose 5-phosphotransferase (MNXR35658_i), EC 2.7.1.53
   H(+) + L-xylulose 5-phosphate(2-) + ADP ⇌ ATP + L-Xylulose  (intracellular)
   Genes: RORB6_19600

20. ATP:L-xylulose 1-phosphotransferase (MNXR59298_i), EC 2.7.1.5
   ATP + L-Xylulose ⇌ ADP + L-Xylulose 1-phosphate  (intracellular)
   Genes: RORB6_18240

21. L-xylulose 1-phosphate glycolaldehyde-lyase (glycerone-phosphate-forming) (MNXR59283_i), EC 4.1.2.19
   H(+) + glycolaldehyde + glycerone phosphate ⇌ L-Xylulose 1-phosphate  (intracellular)
   Genes: RORB6_18250

22. ATP:D-xylulose 5-phosphotransferase (MNXR35620_i), EC 2.7.1.17
   H(+) + D-xylulose 5-phosphate(2-) + ADP ⇌ ATP + D-Xylulose  (intracellular)
   Genes: RORB6_01850 or RORB6_11900 or RORB6_19695

23. D-xylose aldose-ketose-isomerase (MNXR32596_i), EC 5.3.1.5
   D-xylose ⇌ D-Xylulose  (intracellular)
   Genes: RORB6_02550 or RORB6_16020 or RORB6_19690

24. UTP:alpha-D-glucose-1-phosphate uridylyltransferase (MNXR37123_i), EC 2.7.7.9
   H(+) + diphosphate(3-) + UDP-D-glucose(2-) ⇌ H(+) + UTP (3-) + alpha-D-glucose 1-phosphate(2-)  (intracellular)
   Genes: RORB6_02010 or RORB6_03940

25. D-glucuronate aldose-ketose-isomerase (MNXR2849_i), EC 5.3.1.12
   D-glucopyranuronate ⇌ D-fructuronate  (intracellular)
   Genes: RORB6_15970 or RORB6_21770

26. D-Galacturonate aldose-ketose-isomerase (MNXR55612_i), EC 5.3.1.12
   D-Tagaturonate ⇌ alpha-D-galacturonate  (intracellular)
   Genes: RORB6_15970 or RORB6_21770

27. Pectin pectylhydrolase (MNXR35715_i), EC 3.1.1.11
   H2O + a pectin ⇌ methanol + Pectate  (intracellular)
   Genes: RORB6_11245

28. 4-(4-deoxy-alpha-D-galact-4-enuronosyl)-D-galacturonate lyase (MNXR7141_i), EC 4.2.2.6
   2 5-dehydro-4-deoxy-D-glucuronate ⇌ 4-(4-deoxy-alpha-D-gluc-4-enuronosyl)-D-galacturonate  (intracellular)
   Genes: RORB6_23245 or RORB6_23280

Genes: RORB6_20645, RORB6_19595, RORB6_16600, RORB6_19600, RORB6_14910, RORB6_21210, RORB6_14905, RORB6_01830, RORB6_14915, RORB6_19585, RORB6_16590, RORB6_19590, RORB6_16595, RORB6_01845, RORB6_01850, RORB6_11900, RORB6_19695, RORB6_02550, RORB6_16020, RORB6_19690, RORB6_02010, RORB6_03940, RORB6_02105, RORB6_15970, RORB6_21770, RORB6_05620, RORB6_01485, RORB6_15965, RORB6_20355, RORB6_21775, RORB6_06060, RORB6_19620, RORB6_11245, RORB6_23245, RORB6_23280, RORB6_08465, RORB6_23250, RORB6_18240, RORB6_18250